AGORA2 Streptococcus sanguinis SK353: Drug metabolism
Organism: Streptococcus sanguinis SK353
4 reactions and 2 genes.

- Chloramphenicol + H+ + NADPH ⇌ H2O + NADP+ + Nitrosochloramphenicol in the cytosol. Chloramphenicol Microbiota nitroreduction, encoded by 888815.3.588.peg.
- Clonazepam + 3 H+ + 3 NADPH ⇌ 7-Aminoclonazepam + 2 H2O + 3 NADP+ in the cytosol. Clonazepam Microbiota nitroreduction, encoded by 888815.3.588.peg.
- Gemcitabine + H2O + H+ → 2,2-Difluorodeoxyuridine + Ammonium in the cytosol. Cytidine Deaminase (Gemcitabine), encoded by 888815.3.810.peg.
- 3 H+ + 3 NADPH + Nitrazepam, Benzalin, Neozepam ⇌ 7-Amino Nitrozepam + 2 H2O + 3 NADP+ in the cytosol. Nitrazepam Microbiota nitroreduction, encoded by 888815.3.588.peg.